Glycerophospholipid metabolism in Plesiomonas shigelloides 302-73 (part 1 of 2)
Subsystem of AGORA 1.03 Plesiomonas shigelloides 302-73, a genome-scale metabolic model of Plesiomonas shigelloides 302-73. It holds 182 reactions and 24 genes.

- 14-methyl-hexa-decanoyl-ACP + CoA <-> acyl carrier protein + fa12coa,Anteiso-C17:0 CoA Anteisoheptadecanoyl-CoA in the cytosol. 14-methyl-hexa-decanoyl-ACP[acyl-carrier-protein] transferase, encoded by g.31988.CDS.2828.
- 2-methylbutanoyl-CoA(4-) + acyl carrier protein <-> 2-methylbutanoyl-ACP,2-methylbutyryl-ACP + CoA in the cytosol. 2-methylbutanoyl-CoA[acyl-carrier-protein] transferase, encoded by g.31988.CDS.2828.
- 12-methyl-tetra-decanoyl-ACP + CoA <-> acyl carrier protein + fa4coa,Anteiso-C15:0 CoA Anteisopentadecanoyl-CoA in the cytosol. 12-methyl-tetra-decanoyl-ACP[acyl-carrier-protein] transferase, encoded by g.31988.CDS.2828.
- acyl carrier protein + isobutyryl-CoA(4-) <-> 2-methylpropionyl-ACP,isobutyryl-ACP + CoA in the cytosol. 2-methylpropionyl-CoA[acyl-carrier-protein] transferase, encoded by g.31988.CDS.2828.
- 14-methyl-pentadecanoyl-ACP + CoA <-> acyl carrier protein + fa6coa,Iso-C16:0 CoA Isohexadecanoyl-CoA in the cytosol. 14-methyl-pentadecanoyl-ACP[acyl-carrier-protein] transferase, encoded by g.31988.CDS.2828.
- 15-methyl-hexa-decanoyl-ACP + CoA <-> acyl carrier protein + fa11coa, Iso-C17:0 CoA Isoheptadecanoyl-CoA in the cytosol. 15-methyl-hexa-decanoyl-ACP[acyl-carrier-protein] transferase, encoded by g.31988.CDS.2828.
- 13-methyl-tetra-decanoyl-ACP + CoA <-> acyl carrier protein + fa3coa,Iso-C15:0 CoA Isopentadecanoyl-CoA in the cytosol. 13-methyl-tetra-decanoyl-ACP[acyl-carrier-protein] transferase, encoded by g.31988.CDS.2828.
- 12-methyl-tridecanoyl-ACP + CoA <-> acyl carrier protein + fa1coa,Iso-C14:0 CoA Isotetradecanoyl-CoA in the cytosol. 12-methyl-tridecanoyl-ACP[acyl-carrier-protein] transferase, encoded by g.31988.CDS.2828.
- acyl carrier protein + Isovaleryl-CoA <-> 3-methylbutanoyl-ACP,isovaleryl-ACP + CoA in the cytosol. 3-methylbutanoyl-CoA[acyl-carrier-protein] transferase, encoded by g.31988.CDS.2828.
- CoA + Palmitoyl-ACP (n-C16:0ACP) <-> acyl carrier protein + Palmitoyl-CoA (n-C16:0CoA) in the cytosol. hexadecanoyl-ACP[acyl-carrier-protein] transferase, encoded by g.31988.CDS.2828.
- CoA + Octadecanoyl-ACP (n-C18:0ACP) <-> acyl carrier protein + Stearoyl-CoA (n-C18:0CoA) in the cytosol. stearyl-ACP[acyl-carrier-protein] transferase, encoded by g.31988.CDS.2828.
- CoA + Myristoyl-ACP (n-C14:0ACP) <-> acyl carrier protein + Tetradecanoyl-CoA (n-C14:0CoA) in the cytosol. tetradecanoyl-ACP[acyl-carrier-protein] transferase, encoded by g.31988.CDS.2828.
- 1-tetradecanoyl-sn-glycerol 3-phosphate + Tetradecanoyl-CoA (n-C14:0CoA) -> CoA + 1,2-ditetradecanoyl-sn-glycerol 3-phosphate in the cytosol. myristoyl-1-acylglycerol-3-phosphate O-acyltransferase, encoded by g.31988.CDS.778.
- CTP + H+ + 1,2-ditetradecanoyl-sn-glycerol 3-phosphate -> CDP-1,2-ditetradecanoylglycerol + Diphosphate in the cytosol. CDP-diacylglycerol synthetase (n-C14:0) (EC 2.7.7.41), encoded by g.31988.CDS.2291.
- CDP-1,2-ditetradecanoylglycerol + Glycerol 3-phosphate -> CMP + H+ + Phosphatidylglycerophosphate (ditetradecanoyl, n-C14:0) in the cytosol. Phosphatidylglycerol synthase (n-C14:0), encoded by g.31988.CDS.111.
- H2O + Phosphatidylglycerophosphate (ditetradecanoyl, n-C14:0) -> Phosphatidylglycerol (ditetradecanoyl, n-C14:0) + phosphate in the cytosol. phosphatidylglycerol phosphate phosphatase (n-C14:0), encoded by g.31988.CDS.1955.
- 2 Phosphatidylglycerol (ditetradecanoyl, n-C14:0) <-> cardiolipin (tetratetradecanoyl, n-C14:0) + Glycerol in the cytosol. myristoyl-cardiolipin synthase, encoded by g.31988.CDS.181.
- 2 Phosphatidylglycerol (dihexadecanoyl, n-C16:0) <-> cardiolipin (tetrahexadecanoyl, n-C16:0) + Glycerol in the cytosol. palmitoyl-cardiolipin synthase, encoded by g.31988.CDS.181.
- 2 Phosphatidylglycerol (dioctadecanoyl, n-C18:0) <-> cardiolipin (tetraoctadecanoyl, n-C18:0) + Glycerol in the cytosol. stearoyl-cardiolipin synthase, encoded by g.31988.CDS.181.
- 2 Phosphatidylglycerol (12-methyl-tetradecanoyl, anteiso-C15) <-> cardiolipin (12-methyl-tetradecanoyl, anteiso-C15) + Glycerol in the cytosol. anteisopentadecanoyl-cardiolipin synthase, encoded by g.31988.CDS.181.
- 2 Phosphatidylglycerol (14-methyl-hexadecanoyl, anteiso-C17) <-> cardiolipin (14-methyl-hexadecanoyl, anteiso-C17) + Glycerol in the cytosol. anteisoheptadecanoyl-cardiolipin synthase, encoded by g.31988.CDS.181.
- 2 Phosphatidylglycerol (12-methyltridecanoyl, iso-C14) <-> cardiolipin (12-methyl-tridecanoyl, iso-C14) + Glycerol in the cytosol. isotetradecanoyl-cardiolipin synthase, encoded by g.31988.CDS.181.
- 2 Phosphatidylglycerol (13-methyltetradecanoyl, iso-C15) <-> cardiolipin (13-methyl-tetradecanoyl, iso-C15) + Glycerol in the cytosol. isopentadecanoyl-cardiolipin synthase, encoded by g.31988.CDS.181.
- 2 Phosphatidylglycerol (14-methylpentadecanoyl, iso-C16) <-> cardiolipin (14-methyl-pentadecanoyl, iso-C16) + Glycerol in the cytosol. isohexadecanoyl-cardiolipin synthase, encoded by g.31988.CDS.181.
- 2 Phosphatidylglycerol (15-methyl-hexadecanoyl, iso-C17) <-> cardiolipin (15-methyl-hexadecanoyl, iso-C17) + Glycerol in the cytosol. isoheptadecanoyl-cardiolipin synthase, encoded by g.31988.CDS.181.
- ATP + Glycerol -> ADP + Glycerol 3-phosphate + H+ in the cytosol. Glycerol Kinase (EC 2.7.1.30), encoded by g.31988.CDS.2966.
- Dodecanoyl-ACP (n-C12:0ACP) + Glycerol 3-phosphate -> 1-acyl-sn-glycerol 3-phosphate(2-) + acyl carrier protein in the cytosol. glycerol-3-phosphate acyltransferase (C12:0) (EC 2.3.1.15), encoded by g.31988.CDS.1684 or (g.31988.CDS.1300 and g.31988.CDS.2586).
- 1-acyl-sn-glycerol 3-phosphate(2-) + Dodecanoyl-ACP (n-C12:0ACP) -> acyl carrier protein + 1,2-didodecanoyl-sn-glycerol 3-phosphate in the cytosol. 1-tetradecanoyl-sn-glycerol 3-phosphate O-acyltransferase (n-C12:0) (EC 2.3.1.51), encoded by g.31988.CDS.778.
- CTP + H+ + 1,2-didodecanoyl-sn-glycerol 3-phosphate -> CDP-1,2-didodecanoylglycerol + Diphosphate in the cytosol. CDP-diacylglycerol synthetase (n-C12:0) (EC 2.7.7.41), encoded by g.31988.CDS.2291.
- CDP-1,2-didodecanoylglycerol + Glycerol 3-phosphate -> CMP + H+ + Phosphatidylglycerophosphate (didodecanoyl, n-C12:0) in the cytosol. Phosphatidylglycerol synthase (n-C12:0) (EC 2.7.8.5), encoded by g.31988.CDS.111.
- H2O + Phosphatidylglycerophosphate (didodecanoyl, n-C12:0) -> Phosphatidylglycerol (didodecanoyl, n-C12:0) + phosphate in the cytosol. phosphatidylglycerol phosphate phosphatase (n-C14:0) (EC 3.1.3.27), encoded by g.31988.CDS.1955.
- CDP-1,2-didodecanoylglycerol + L-serine -> CMP + H+ + phosphatidylserine (didodecanoyl, n-C12:0) in the cytosol. Phosphatidylserine syntase (n-C12:0) (EC 2.7.8.8), encoded by g.31988.CDS.457.
- H+ + phosphatidylserine (didodecanoyl, n-C12:0) -> CO2 + phosphatidylethanolamine (didodecanoyl, n-C12:0) in the cytosol. Phosphatidylserine decarboxylase (n-C12:0) (EC 4.1.1.65), encoded by g.31988.CDS.3241 or g.31988.CDS.1740.
- 1-acyl-sn-glycerol 3-phosphate(2-) + H2O -> laurate + Glycerol 3-phosphate + H+ in the cytosol. Lysophospholipase L1 (2-acylglycerophosphotidate, n-C12:0), encoded by g.31988.CDS.1707.
- Glycerol 3-phosphate + Myristoyl-ACP (n-C14:0ACP) -> 1-tetradecanoyl-sn-glycerol 3-phosphate + acyl carrier protein in the cytosol. glycerol-3-phosphate acyltransferase (C14:0) (EC 2.3.1.15), encoded by g.31988.CDS.1684 or (g.31988.CDS.1300 and g.31988.CDS.2586).
- 1-tetradecanoyl-sn-glycerol 3-phosphate + Myristoyl-ACP (n-C14:0ACP) -> acyl carrier protein + 1,2-ditetradecanoyl-sn-glycerol 3-phosphate in the cytosol. 1-tetradecanoyl-sn-glycerol 3-phosphate O-acyltransferase (n-C14:0) (EC 2.3.1.51), encoded by g.31988.CDS.778.
- 1-tetradecanoyl-sn-glycerol 3-phosphate + H2O -> Glycerol 3-phosphate + H+ + tetradecanoate (n-C14:0) in the cytosol. Lysophospholipase L1 (2-acylglycerophosphotidate, n-C14:0), encoded by g.31988.CDS.1707.
- Glycerol 3-phosphate + cis-tetradec-7-enoyl-[acyl-carrier protein] (n-C14:1) -> 1-tetradec-7-enoyl-sn-glycerol 3-phosphate + acyl carrier protein in the cytosol. glycerol-3-phosphate acyltransferase (C14:1) (EC 2.3.1.15), encoded by g.31988.CDS.1684 or (g.31988.CDS.1300 and g.31988.CDS.2586).
- 1-tetradec-7-enoyl-sn-glycerol 3-phosphate + cis-tetradec-7-enoyl-[acyl-carrier protein] (n-C14:1) -> acyl carrier protein + 1,2-ditetradec-7-enoyl-sn-glycerol 3-phosphate in the cytosol. 1-tetradec-7-enoyl-sn-glycerol 3-phosphate O-acyltransferase (n-C14:1) (EC 2.3.1.51), encoded by g.31988.CDS.778.
- CTP + H+ + 1,2-ditetradec-7-enoyl-sn-glycerol 3-phosphate -> CDP-1,2-ditetradec-7-enoylglycerol + Diphosphate in the cytosol. CDP-diacylglycerol synthetase (n-C14:1) (EC 2.7.7.41), encoded by g.31988.CDS.2291.
- CDP-1,2-ditetradec-7-enoylglycerol + Glycerol 3-phosphate -> CMP + H+ + Phosphatidylglycerophosphate (ditetradec-7-enoyl, n-C14:1) in the cytosol. Phosphatidylglycerol synthase (n-C14:1), encoded by g.31988.CDS.111.
- H2O + Phosphatidylglycerophosphate (ditetradec-7-enoyl, n-C14:1) -> Phosphatidylglycerol (ditetradec-7-enoyl, n-C14:1) + phosphate in the cytosol. phosphatidylglycerol phosphate phosphatase (n-C14:1), encoded by g.31988.CDS.1955.
- CDP-1,2-ditetradec-7-enoylglycerol + L-serine -> CMP + H+ + phosphatidylserine (ditetradec-7-enoyl, n-C14:1) in the cytosol. Phosphatidylserine syntase (n-C14:1), encoded by g.31988.CDS.457.
- H+ + phosphatidylserine (ditetradec-7-enoyl, n-C14:1) -> CO2 + phosphatidylethanolamine (ditetradec-7-enoyl, n-C14:1) in the cytosol. Phosphatidylserine decarboxylase (n-C14:1), encoded by g.31988.CDS.3241 or g.31988.CDS.1740.
- 1-tetradec-7-enoyl-sn-glycerol 3-phosphate + H2O -> Glycerol 3-phosphate + H+ + tetradecenoate (n-C14:1) in the cytosol. Lysophospholipase L1 (2-acylglycerophosphotidate, n-C14:1), encoded by g.31988.CDS.1707.
- Glycerol 3-phosphate + Palmitoyl-ACP (n-C16:0ACP) -> 1-hexadecanoyl-sn-glycerol 3-phosphate + acyl carrier protein in the cytosol. glycerol-3-phosphate acyltransferase (C16:0) (EC 2.3.1.15), encoded by g.31988.CDS.1684 or (g.31988.CDS.1300 and g.31988.CDS.2586).
- 1-hexadecanoyl-sn-glycerol 3-phosphate + Palmitoyl-CoA (n-C16:0CoA) -> CoA + 1,2-dihexadecanoyl-sn-glycerol 3-phosphate in the cytosol. palmitoyl-1-acylglycerol-3-phosphate O-acyltransferase, encoded by g.31988.CDS.778.
- CTP + H+ + 1,2-dihexadecanoyl-sn-glycerol 3-phosphate -> CDP-1,2-dihexadecanoylglycerol + Diphosphate in the cytosol. CDP-diacylglycerol synthetase (n-C16:0) (EC 2.7.7.41), encoded by g.31988.CDS.2291.
- CDP-1,2-dihexadecanoylglycerol + Glycerol 3-phosphate -> CMP + H+ + Phosphatidylglycerophosphate (dihexadecanoyl, n-C16:0) in the cytosol. Phosphatidylglycerol synthase (n-C16:0) (EC 2.7.8.5), encoded by g.31988.CDS.111.
- H2O + Phosphatidylglycerophosphate (dihexadecanoyl, n-C16:0) -> Phosphatidylglycerol (dihexadecanoyl, n-C16:0) + phosphate in the cytosol. phosphatidylglycerol phosphate phosphatase (n-C16:0) (EC 3.1.3.27), encoded by g.31988.CDS.1955.
- CDP-1,2-dihexadecanoylglycerol + L-serine -> CMP + H+ + phosphatidylserine (dihexadecanoyl, n-C16:0) in the cytosol. Phosphatidylserine syntase (n-C16:0) (EC 2.7.8.8), encoded by g.31988.CDS.457.
- H+ + phosphatidylserine (dihexadecanoyl, n-C16:0) -> CO2 + phosphatidylethanolamine (dihexadecanoyl, n-C16:0) in the cytosol. Phosphatidylserine decarboxylase (n-C16:0) (EC 4.1.1.65), encoded by g.31988.CDS.3241 or g.31988.CDS.1740.
- 1-hexadecanoyl-sn-glycerol 3-phosphate + Palmitoyl-ACP (n-C16:0ACP) -> acyl carrier protein + 1,2-dihexadecanoyl-sn-glycerol 3-phosphate in the cytosol. 1-hexadecanoyl-sn-glycerol 3-phosphate O-acyltransferase (n-C16:0) (EC 2.3.1.51), encoded by g.31988.CDS.778.
- 1-hexadecanoyl-sn-glycerol 3-phosphate + H2O -> Glycerol 3-phosphate + H+ + Hexadecanoate (n-C16:0) in the cytosol. Lysophospholipase L1 (2-acylglycerophosphotidate, n-C16:0), encoded by g.31988.CDS.1707.
- Glycerol 3-phosphate + cis-hexadec-9-enoyl-[acyl-carrier protein] (n-C16:1) -> 1-hexadec-9-enoyl-sn-glycerol 3-phosphate + acyl carrier protein in the cytosol. glycerol-3-phosphate acyltransferase (C16:1) (EC 2.3.1.15), encoded by g.31988.CDS.1684 or (g.31988.CDS.2586 and g.31988.CDS.1300).
- 1-hexadec-9-enoyl-sn-glycerol 3-phosphate + cis-hexadec-9-enoyl-[acyl-carrier protein] (n-C16:1) -> acyl carrier protein + 1,2-dihexadec-9-enoyl-sn-glycerol 3-phosphate in the cytosol. 1-hexadec-7-enoyl-sn-glycerol 3-phosphate O-acyltransferase (n-C16:1) (EC 2.3.1.51), encoded by g.31988.CDS.778.
- CTP + H+ + 1,2-dihexadec-9-enoyl-sn-glycerol 3-phosphate -> CDP-1,2-dihexadec-9-enoylglycerol + Diphosphate in the cytosol. CDP-diacylglycerol synthetase (n-C16:1) (EC 2.7.7.41), encoded by g.31988.CDS.2291.
- CDP-1,2-dihexadec-9-enoylglycerol + Glycerol 3-phosphate -> CMP + H+ + Phosphatidylglycerophosphate (dihexadec-9-enoyl, n-C16:1) in the cytosol. Phosphatidylglycerol synthase (n-C16:1) (EC 2.7.8.5), encoded by g.31988.CDS.111.
- H2O + Phosphatidylglycerophosphate (dihexadec-9-enoyl, n-C16:1) -> Phosphatidylglycerol (dihexadec-9-enoyl, n-C16:1) + phosphate in the cytosol. phosphatidylglycerol phosphate phosphatase (n-C16:1) (EC 3.1.3.27), encoded by g.31988.CDS.1955.
- CDP-1,2-dihexadec-9-enoylglycerol + L-serine -> CMP + H+ + phosphatidylserine (dihexadec-9-enoyl, n-C16:1) in the cytosol. Phosphatidylserine syntase (n-C16:1) (EC 2.7.8.8), encoded by g.31988.CDS.457.
- H+ + phosphatidylserine (dihexadec-9-enoyl, n-C16:1) -> CO2 + phosphatidylethanolamine (dihexadec-9enoyl, n-C16:1) in the cytosol. Phosphatidylserine decarboxylase (n-C16:1) (EC 4.1.1.65), encoded by g.31988.CDS.3241 or g.31988.CDS.1740.
- 1-hexadec-9-enoyl-sn-glycerol 3-phosphate + H2O -> Glycerol 3-phosphate + H+ + Hexadecenoate (n-C16:1) in the cytosol. Lysophospholipase L1 (2-acylglycerophosphotidate, n-C16:1), encoded by g.31988.CDS.1707.
- Glycerol 3-phosphate + Octadecanoyl-ACP (n-C18:0ACP) -> 1-octadecanoyl-sn-glycerol 3-phosphate + acyl carrier protein in the cytosol. glycerol-3-phosphate acyltransferase (C18:0) (EC 2.3.1.15), encoded by g.31988.CDS.1684 or (g.31988.CDS.1300 and g.31988.CDS.2586).
- 1-octadecanoyl-sn-glycerol 3-phosphate + Stearoyl-CoA (n-C18:0CoA) -> CoA + 1,2-dioctadecanoyl-sn-glycerol 3-phosphate in the cytosol. stearoyl-1-acylglycerol-3-phosphate O-acyltransferase, encoded by g.31988.CDS.778.
- CTP + H+ + 1,2-dioctadecanoyl-sn-glycerol 3-phosphate -> CDP-1,2-dioctadecanoylglycerol + Diphosphate in the cytosol. CDP-diacylglycerol synthetase (n-C18:0) (EC 2.7.7.41), encoded by g.31988.CDS.2291.
- CDP-1,2-dioctadecanoylglycerol + Glycerol 3-phosphate -> CMP + H+ + Phosphatidylglycerophosphate (dioctadecanoyl, n-C18:0) in the cytosol. Phosphatidylglycerol synthase (n-C18:0) (EC 2.7.8.5), encoded by g.31988.CDS.111.
- H2O + Phosphatidylglycerophosphate (dioctadecanoyl, n-C18:0) -> Phosphatidylglycerol (dioctadecanoyl, n-C18:0) + phosphate in the cytosol. phosphatidylglycerol phosphate phosphatase (n-C18:0) (EC 3.1.3.27), encoded by g.31988.CDS.1955.
- CDP-1,2-dioctadecanoylglycerol + L-serine -> CMP + H+ + phosphatidylserine (dioctadecanoyl, n-C18:0) in the cytosol. Phosphatidylserine syntase (n-C18:0) (EC 2.7.8.8), encoded by g.31988.CDS.457.
- H+ + phosphatidylserine (dioctadecanoyl, n-C18:0) -> CO2 + phosphatidylethanolamine (dioctadecanoyl, n-C18:0) in the cytosol. Phosphatidylserine decarboxylase (n-C18:0) (EC 4.1.1.65), encoded by g.31988.CDS.3241 or g.31988.CDS.1740.
- 1-octadecanoyl-sn-glycerol 3-phosphate + Octadecanoyl-ACP (n-C18:0ACP) -> acyl carrier protein + 1,2-dioctadecanoyl-sn-glycerol 3-phosphate in the cytosol. 1-octadecanoyl-sn-glycerol 3-phosphate O-acyltransferase (n-C18:0) (EC 2.3.1.51), encoded by g.31988.CDS.778.
- 1-octadecanoyl-sn-glycerol 3-phosphate + H2O -> Glycerol 3-phosphate + H+ + octadecanoate (n-C18:0) in the cytosol. Lysophospholipase L1 (2-acylglycerophosphotidate, n-C18:0), encoded by g.31988.CDS.1707.
- Glycerol 3-phosphate + cis-octadec-11-enoyl-[acyl-carrier protein] (n-C18:1) -> 1-octadec-11-enoyl-sn-glycerol 3-phosphate + acyl carrier protein in the cytosol. glycerol-3-phosphate acyltransferase (C18:1) (EC 2.3.1.15), encoded by g.31988.CDS.1684 or (g.31988.CDS.2586 and g.31988.CDS.1300).
- 1-octadec-11-enoyl-sn-glycerol 3-phosphate + cis-octadec-11-enoyl-[acyl-carrier protein] (n-C18:1) -> acyl carrier protein + 1,2-dioctadec-11-enoyl-sn-glycerol 3-phosphate in the cytosol. 1-octadec-7-enoyl-sn-glycerol 3-phosphate O-acyltransferase (n-C18:1) (EC 2.3.1.51), encoded by g.31988.CDS.778.
- CTP + H+ + 1,2-dioctadec-11-enoyl-sn-glycerol 3-phosphate -> CDP-1,2-dioctadec-11-enoylglycerol + Diphosphate in the cytosol. CDP-diacylglycerol synthetase (n-C18:1) (EC 2.7.7.41), encoded by g.31988.CDS.2291.
- CDP-1,2-dioctadec-11-enoylglycerol + Glycerol 3-phosphate -> CMP + H+ + Phosphatidylglycerophosphate (dioctadec-11-enoyl, n-C18:1) in the cytosol. Phosphatidylglycerol synthase (n-C18:1) (EC 2.7.8.5), encoded by g.31988.CDS.111.
- H2O + Phosphatidylglycerophosphate (dioctadec-11-enoyl, n-C18:1) -> Phosphatidylglycerol (dioctadec-11-enoyl, n-C18:1) + phosphate in the cytosol. phosphatidylglycerol phosphate phosphatase (n-C18:1) (EC 3.1.3.27), encoded by g.31988.CDS.1955.
- CDP-1,2-dioctadec-11-enoylglycerol + L-serine -> CMP + H+ + phosphatidylserine (dioctadec-11-enoyl, n-C18:1) in the cytosol. Phosphatidylserine syntase (n-C18:1) (EC 2.7.8.8), encoded by g.31988.CDS.457.
- H+ + phosphatidylserine (dioctadec-11-enoyl, n-C18:1) -> CO2 + phosphatidylethanolamine (dioctadec-11-enoyl, n-C18:1) in the cytosol. Phosphatidylserine decarboxylase (n-C18:1) (EC 4.1.1.65), encoded by g.31988.CDS.1740 or g.31988.CDS.3241.
- 1-octadec-11-enoyl-sn-glycerol 3-phosphate + H2O -> Glycerol 3-phosphate + H+ + octadecenoate (n-C18:1) in the cytosol. Lysophospholipase L1 (2-acylglycerophosphotidate, n-C18:1), encoded by g.31988.CDS.1707.
- fa4coa,Anteiso-C15:0 CoA Anteisopentadecanoyl-CoA + Glycerol 3-phosphate + H+ -> 1-anteisopentadecanoyl-sn-glycerol 3-phosphate (12-methyl-tetradecanoyl, anteiso-C15) + CoA in the cytosol. anteisopentadecanoyl-glycerol-3-phosphate O-acyltransferase, encoded by g.31988.CDS.1684 or (g.31988.CDS.1300 and g.31988.CDS.2586).
- 1-anteisopentadecanoyl-sn-glycerol 3-phosphate (12-methyl-tetradecanoyl, anteiso-C15) + fa4coa,Anteiso-C15:0 CoA Anteisopentadecanoyl-CoA -> CoA + H+ + 1,2-dianteisopentadecanoyl-sn-glycerol 3-phosphate (12-methyl-tetradecanoyl, anteiso-C15) in the cytosol. anteisopentadecanoyl-1-acylglycerol-3-phosphate O-acyltransferase, encoded by g.31988.CDS.778.
- CTP + H+ + 1,2-dianteisopentadecanoyl-sn-glycerol 3-phosphate (12-methyl-tetradecanoyl, anteiso-C15) -> CDP-1,2-dianteisopentadecanoylglycerol (12-methyl-tetradecanoyl, anteiso-C15) + Diphosphate in the cytosol. anteisopentadecanoyl-phosphatidate cytidylyltransferase, encoded by g.31988.CDS.2291.
- CDP-1,2-dianteisopentadecanoylglycerol (12-methyl-tetradecanoyl, anteiso-C15) + Glycerol 3-phosphate -> CMP + H+ + Phosphatidylglycerophosphate (12-methyl-tetradecanoyl, anteiso-C15) in the cytosol. anteisopentadecanoyl-CDPdiacylglycerolsn-glycerol-3-phosphate 3-phosphatidyltransferase, encoded by g.31988.CDS.111.
- H2O + Phosphatidylglycerophosphate (12-methyl-tetradecanoyl, anteiso-C15) -> Phosphatidylglycerol (12-methyl-tetradecanoyl, anteiso-C15) + phosphate in the cytosol. anteisopentadecanoyl-Phosphatidylglycerophosphate phosphohydrolase, encoded by g.31988.CDS.1955.
- CDP-1,2-dianteisopentadecanoylglycerol (12-methyl-tetradecanoyl, anteiso-C15) + L-serine -> CMP + H+ + Phosphatidylserine (12-methyl-tetradecanoyl, anteiso-C15) in the cytosol. anteisopentadecanoyl-CDPdiacylglycerol-serine O-phosphatidyltransferase, encoded by g.31988.CDS.457.
- H+ + Phosphatidylserine (12-methyl-tetradecanoyl, anteiso-C15) -> CO2 + Phosphatidylethanolamine (12-methyl-tetradecanoyl, anteiso-C15) in the cytosol. anteisopentadecanoyl-phosphatidylserine decarboxylase, encoded by g.31988.CDS.3241 or g.31988.CDS.1740.
- fa12coa,Anteiso-C17:0 CoA Anteisoheptadecanoyl-CoA + Glycerol 3-phosphate -> 1-anteisoheptadecanoyl-sn-glycerol 3-phosphate (14-methyl-hexadecanoyl, anteiso-C17) + CoA in the cytosol. anteisoheptadecanoyl-glycerol-3-phosphate O-acyltransferase, encoded by g.31988.CDS.1684 or (g.31988.CDS.1300 and g.31988.CDS.2586).
- 1-anteisoheptadecanoyl-sn-glycerol 3-phosphate (14-methyl-hexadecanoyl, anteiso-C17) + fa12coa,Anteiso-C17:0 CoA Anteisoheptadecanoyl-CoA -> CoA + 1,2-dianteisoheptadecanoyl-sn-glycerol 3-phosphate (14-methyl-hexadecanoyl, anteiso-C17) in the cytosol. anteisoheptadecanoyl-1-acylglycerol-3-phosphate O-acyltransferase, encoded by g.31988.CDS.778.
- CTP + H+ + 1,2-dianteisoheptadecanoyl-sn-glycerol 3-phosphate (14-methyl-hexadecanoyl, anteiso-C17) -> CDP-1,2-dianteisoheptadecanoylglycerol (14-methyl-hexadecanoyl, anteiso-C17) + Diphosphate in the cytosol. anteisoheptadecanoyl-phosphatidate cytidylyltransferase, encoded by g.31988.CDS.2291.
- CDP-1,2-dianteisoheptadecanoylglycerol (14-methyl-hexadecanoyl, anteiso-C17) + Glycerol 3-phosphate -> CMP + H+ + Phosphatidylglycerophosphate (14-methyl-hexadecanoyl, anteiso-C17) in the cytosol. anteisoheptadecanoyl-CDPdiacylglycerolsn-glycerol-3-phosphate 3-phosphatidyltransferase, encoded by g.31988.CDS.111.
- H2O + Phosphatidylglycerophosphate (14-methyl-hexadecanoyl, anteiso-C17) -> Phosphatidylglycerol (14-methyl-hexadecanoyl, anteiso-C17) + phosphate in the cytosol. anteisoheptadecanoyl-Phosphatidylglycerophosphate phosphohydrolase, encoded by g.31988.CDS.1955.
- CDP-1,2-dianteisoheptadecanoylglycerol (14-methyl-hexadecanoyl, anteiso-C17) + L-serine -> CMP + H+ + Phosphatidylserine (14-methyl-hexadecanoyl, anteiso-C17) in the cytosol. anteisoheptadecanoyl-CDPdiacylglycerol-serine O-phosphatidyltransferase, encoded by g.31988.CDS.457.